Pathway: Metabolic pathways - Prionailurus viverrinus (fishing cat) (part 4 of 15)
KEGG pathway pviv01100
Organism: Prionailurus viverrinus (fishing cat) (Eukaryotes > Animals > Mammals > Carnivora)
Projected from a reference pathway through KEGG orthologs, so not all of it need apply to this organism.

[Ubiquinone biosynthesis, eukaryotes, 4-hydroxybenzoate + polyprenyl-PP => ubiquinone (module M00128, complete in this genome)]
Step 5: 2-Polyprenyl-6-methoxyphenol <=> 2-Methoxy-6-all-trans-polyprenyl-1,4-benzoquinol. 2-Polyprenyl-6-methoxyphenol + 2 Reduced [2Fe-2S] ferredoxin + Oxygen + 2 H+ <=> 2-Methoxy-6-all-trans-polyprenyl-1,4-benzoquinol + 2 Oxidized [2Fe-2S] ferredoxin + H2O (R13426, EC 1.14.15.46). Catalysed by 4-hydroxy-3-polyprenylbenzoate 5-hydroxylase / 2-methoxy-6-polyprenylphenol 4-hydroxylase: COQ6.
Step 6: 2-Methoxy-6-all-trans-polyprenyl-1,4-benzoquinol <=> 5-Methoxy-2-methyl-3-(all-trans-polyprenyl)benzene-1,4-diol. S-Adenosyl-L-methionine + 2-Methoxy-6-all-trans-polyprenyl-1,4-benzoquinol <=> S-Adenosyl-L-homocysteine + 5-Methoxy-2-methyl-3-(all-trans-polyprenyl)benzene-1,4-diol (R09737, EC 2.1.1.201). Catalysed by 2-methoxy-6-polyprenyl-1,4-benzoquinol methylase: COQ5 (125149578).
Step 7: 5-Methoxy-2-methyl-3-(all-trans-polyprenyl)benzene-1,4-diol => 2-Polyprenyl-3-methyl-6-methoxy-1,4-benzoquinone. Reaction R13456. No gene is listed for this step.
Step 8: 2-Polyprenyl-3-methyl-6-methoxy-1,4-benzoquinone <=> 2-Polyprenyl-3-methyl-5-hydroxy-6-methoxy-1,4-benzoquinone. 2-Polyprenyl-3-methyl-6-methoxy-1,4-benzoquinone + NADH + Oxygen <=> 2-Polyprenyl-3-methyl-5-hydroxy-6-methoxy-1,4-benzoquinone + NAD+ + H2O (R13408, EC 1.14.13.253). Catalysed by 3-demethoxyubiquinone 3-hydroxylase (NADH): COQ7 (125154583).
Step 9: 2-Polyprenyl-3-methyl-5-hydroxy-6-methoxy-1,4-benzoquinone <=> Ubiquinone. 2-Polyprenyl-3-methyl-5-hydroxy-6-methoxy-1,4-benzoquinone + S-Adenosyl-L-methionine <=> Ubiquinone + S-Adenosyl-L-homocysteine (R08781, EC 2.1.1.64). Catalysed by polyprenyldihydroxybenzoate methyltransferase / 3-demethylubiquinol 3-O-methyltransferase: COQ3.

[Ascorbate biosynthesis, animals, glucose-1P => ascorbate (module M00129, complete in this genome)]
Step 1: D-Glucose 1-phosphate <=> UDP-glucose. UTP + D-Glucose 1-phosphate <=> Diphosphate + UDP-glucose (R00289, EC 2.7.7.9). Catalysed by UTP--glucose-1-phosphate uridylyltransferase: UGP2 (125161937).
Step 2: UDP-glucose <=> UDP-glucuronate. Reaction R00286 (UGDH), as in step 1 of module M00014.
Step 3: UDP-glucuronate <=> beta-D-Glucuronoside. Reaction R01383 (125163811, 125164241, 125172580, 125172582), as in step 2 of module M00014.
Step 4: beta-D-Glucuronoside <=> D-Glucuronate. Reaction R01478 (GUSB, KL), as in step 3 of module M00014.
Step 5: D-Glucuronate <=> L-Gulonate. Reaction R01481 (AKR1A1), as in step 4 of module M00014.
Step 6: L-Gulonate <=> L-Gulono-1,4-lactone. L-Gulono-1,4-lactone + H2O <=> L-Gulonate (R02933, EC 3.1.1.17). Catalysed by gluconolactonase: RGN (125157410).
Step 7: L-Gulono-1,4-lactone => Ascorbate. L-Gulono-1,4-lactone + Oxygen <=> L-xylo-Hexulonolactone + Hydrogen peroxide (R03184, EC 1.1.3.8). Catalysed by L-gulonolactone oxidase: 125164964. Then: Ascorbate <=> L-xylo-Hexulonolactone (R00647). Non-enzymatic. Alternatively: L-Gulono-1,4-lactone + Oxygen <=> Ascorbate + Hydrogen peroxide (R10053, EC 1.1.3.8). Catalysed by L-gulonolactone oxidase: 125164964.

[Tryptophan metabolism, tryptophan => kynurenine => 2-aminomuconate (module M00038, complete in this genome)]
Step 1: L-Tryptophan <=> L-Formylkynurenine. Reaction R00678 (TDO2, IDO2, IDO1), as in step 1 of module M00912.
Step 2: L-Formylkynurenine <=> L-Kynurenine. Reaction R01959 (AFMID), as in step 2 of module M00912.
Step 3: L-Kynurenine <=> 3-Hydroxy-L-kynurenine. Reaction R01960 (KMO), as in step 3 of module M00912.
Step 4: 3-Hydroxy-L-kynurenine <=> 3-Hydroxyanthranilate. Reaction R02668 (KYNU), as in step 4 of module M00912.
Step 5: 3-Hydroxyanthranilate <=> 2-Amino-3-carboxymuconate semialdehyde. Reaction R02665 (HAAO), as in step 5 of module M00912.
Step 6: 2-Amino-3-carboxymuconate semialdehyde <=> 2-Aminomuconate semialdehyde. 2-Amino-3-carboxymuconate semialdehyde <=> 2-Aminomuconate semialdehyde + CO2 (R04323, EC 4.1.1.45). Catalysed by aminocarboxymuconate-semialdehyde decarboxylase: ACMSD (125173749).
Step 7: 2-Aminomuconate semialdehyde <=> 2-Aminomuconate. 2-Aminomuconate semialdehyde + NAD+ + H2O <=> 2-Aminomuconate + H+ + NADH (R03889, EC 1.2.1.32). Catalysed by aminomuconate-semialdehyde dehydrogenase: ALDH8A1 (125166092).

[C5 isoprenoid biosynthesis, mevalonate pathway (module M00095, complete in this genome)]
Step 1: Acetyl-CoA <=> Acetoacetyl-CoA. Reaction R00238 (ACAT2, ACAT1, ACAA2, HADHB, ACAA1), as in step 28 of module M00087.
Step 2: Acetoacetyl-CoA + Acetyl-CoA <=> (S)-3-Hydroxy-3-methylglutaryl-CoA. (S)-3-Hydroxy-3-methylglutaryl-CoA + CoA <=> Acetyl-CoA + H2O + Acetoacetyl-CoA (R01978, EC 2.3.3.10). Catalysed by hydroxymethylglutaryl-CoA synthase: HMGCS1 (125172072), HMGCS2 (125173099).
Step 3: (S)-3-Hydroxy-3-methylglutaryl-CoA <=> (R)-Mevalonate. (R)-Mevalonate + CoA + 2 NADP+ <=> (S)-3-Hydroxy-3-methylglutaryl-CoA + 2 NADPH + 2 H+ (R02082, EC 1.1.1.34). Catalysed by hydroxymethylglutaryl-CoA reductase (NADPH): HMGCR (125171263).
Step 4: (R)-Mevalonate <=> (R)-5-Phosphomevalonate. ATP + (R)-Mevalonate <=> ADP + (R)-5-Phosphomevalonate (R02245, EC 2.7.1.36). Catalysed by mevalonate kinase: MVK (125148844).
Step 5: (R)-5-Phosphomevalonate <=> (R)-5-Diphosphomevalonate. ATP + (R)-5-Phosphomevalonate <=> ADP + (R)-5-Diphosphomevalonate (R03245, EC 2.7.4.2). Catalysed by phosphomevalonate kinase: PMVK (125155363).
Step 6: (R)-5-Diphosphomevalonate <=> Isopentenyl diphosphate. ATP + (R)-5-Diphosphomevalonate <=> ADP + Orthophosphate + Isopentenyl diphosphate + CO2 (R01121, EC 4.1.1.33). Catalysed by diphosphomevalonate decarboxylase: MVD (125158818).
Step 7: Isopentenyl diphosphate <=> Dimethylallyl diphosphate (R01123, EC 5.3.3.2). Catalysed by isopentenyl-diphosphate Delta-isomerase: IDI1 (125159580).

[Steroid hormone biosynthesis, cholesterol => pregnenolone => progesterone (module M00107, complete in this genome)]
Step 1: Cholesterol <=> 20alpha-Hydroxycholesterol. Cholesterol + Oxygen + 2 H+ + 2 Reduced adrenal ferredoxin <=> 20alpha-Hydroxycholesterol + H2O + 2 Oxidized adrenal ferredoxin (R01454, EC 1.14.15.6). Catalysed by cholesterol monooxygenase (side-chain-cleaving): 125168566.
Step 2: 20alpha-Hydroxycholesterol <=> 20alpha,22beta-Dihydroxycholesterol. 20alpha-Hydroxycholesterol + Oxygen + 2 Reduced adrenal ferredoxin + 2 H+ <=> 20alpha,22beta-Dihydroxycholesterol + H2O + 2 Oxidized adrenal ferredoxin (R04854, EC 1.14.15.6). Catalysed by cholesterol monooxygenase (side-chain-cleaving): 125168566.
Step 3: From the substrate of step 1: Cholesterol <=> 22(R)-Hydroxycholesterol. Cholesterol + Oxygen + 2 Reduced adrenal ferredoxin + 2 H+ <=> 22(R)-Hydroxycholesterol + H2O + 2 Oxidized adrenal ferredoxin (R02723, EC 1.14.15.6). Catalysed by cholesterol monooxygenase (side-chain-cleaving): 125168566.
Step 4: 22(R)-Hydroxycholesterol <=> 20alpha,22beta-Dihydroxycholesterol. 22(R)-Hydroxycholesterol + Oxygen + 2 Reduced adrenal ferredoxin + 2 H+ <=> 20alpha,22beta-Dihydroxycholesterol + H2O + 2 Oxidized adrenal ferredoxin (R04855, EC 1.14.15.6). Catalysed by cholesterol monooxygenase (side-chain-cleaving): 125168566.
Step 5: 20alpha,22beta-Dihydroxycholesterol <=> Pregnenolone. 20alpha,22beta-Dihydroxycholesterol + Oxygen + 2 Reduced adrenal ferredoxin + 2 H+ <=> 4-Methylpentanal + Pregnenolone + 2 H2O + 2 Oxidized adrenal ferredoxin (R03933, EC 1.14.15.6). Catalysed by cholesterol monooxygenase (side-chain-cleaving): 125168566.
Step 6: Pregnenolone <=> Progesterone. Pregnenolone + NAD+ <=> Progesterone + NADH + H+ (R02216, EC 1.1.1.145, 5.3.3.1). Catalysed by 3beta-hydroxy-Delta5-steroid dehydrogenase / steroid Delta-isomerase: 125171536.

[C19/C18-Steroid hormone biosynthesis, pregnenolone => androstenedione => estrone (module M00110, complete in this genome)]
Step 1: Pregnenolone <=> 17alpha-Hydroxypregnenolone. Reaction R03783 (125147397), as in step 1 of module M00977.
Step 2: 17alpha-Hydroxypregnenolone <=> Dehydroepiandrosterone. 17alpha-Hydroxypregnenolone + [Reduced NADPH---hemoprotein reductase] + Oxygen <=> Dehydroepiandrosterone + Acetate + [Oxidized NADPH---hemoprotein reductase] + H2O (R08517, EC 1.14.14.32). Catalysed by steroid 17alpha-monooxygenase / 17alpha-hydroxyprogesterone deacetylase: 125147397.
Step 3: Dehydroepiandrosterone <=> Androstenedione. Dehydroepiandrosterone + NAD+ <=> Androstenedione + NADH + H+ (R01837, EC 1.1.1.145, 5.3.3.1). Catalysed by 3beta-hydroxy-Delta5-steroid dehydrogenase / steroid Delta-isomerase: 125171536.
Step 4: Androstenedione <=> 19-Hydroxyandrost-4-ene-3,17-dione. Androstenedione + [Reduced NADPH---hemoprotein reductase] + Oxygen <=> 19-Hydroxyandrost-4-ene-3,17-dione + [Oxidized NADPH---hemoprotein reductase] + H2O (R01840, EC 1.14.14.14). Catalysed by aromatase: 125169100.
Step 5: 19-Hydroxyandrost-4-ene-3,17-dione <=> 19-Oxoandrost-4-ene-3,17-dione. 19-Hydroxyandrost-4-ene-3,17-dione + [Reduced NADPH---hemoprotein reductase] + Oxygen <=> 19-Oxoandrost-4-ene-3,17-dione + [Oxidized NADPH---hemoprotein reductase] + 2 H2O (R04759, EC 1.14.14.14). Catalysed by aromatase: 125169100.
Step 6: 19-Oxoandrost-4-ene-3,17-dione <=> Estrone. 19-Oxoandrost-4-ene-3,17-dione + Oxygen + [Reduced NADPH---hemoprotein reductase] <=> Estrone + Formate + [Oxidized NADPH---hemoprotein reductase] + H2O (R02351, EC 1.14.14.14). Catalysed by aromatase: 125169100.

[Pyrimidine degradation, uracil => beta-alanine, thymine => 3-aminoisobutanoate (module M00046, complete in this genome)]
Step 1: Uracil <=> 5,6-Dihydrouracil. 5,6-Dihydrouracil + NADP+ <=> Uracil + NADPH + H+ (R00978, EC 1.3.1.2). Catalysed by dihydropyrimidine dehydrogenase (NADP+): DPYD (125173055).
Step 2: 5,6-Dihydrouracil <=> 3-Ureidopropionate. 5,6-Dihydrouracil + H2O <=> 3-Ureidopropionate (R02269, EC 3.5.2.2). Catalysed by dihydropyrimidinase: DPYS (125156443).
Step 3: 3-Ureidopropionate <=> beta-Alanine. 3-Ureidopropionate + H2O <=> beta-Alanine + CO2 + Ammonia (R00905, EC 3.5.1.6). Catalysed by beta-ureidopropionase: UPB1 (125149274).
Step 4: New starting compound: Thymine <=> (R)-5,6-Dihydrothymine. (R)-5,6-Dihydrothymine + NADP+ <=> Thymine + NADPH + H+ (R01415, EC 1.3.1.2). Catalysed by dihydropyrimidine dehydrogenase (NADP+): DPYD.
Step 5: (R)-5,6-Dihydrothymine <=> (R)-3-Ureidoisobutyrate. (R)-5,6-Dihydrothymine + H2O <=> (R)-3-Ureidoisobutyrate (R03055, EC 3.5.2.2). Catalysed by dihydropyrimidinase: DPYS.
Step 6: (R)-3-Ureidoisobutyrate <=> (R)-3-Amino-2-methylpropanoate. (R)-3-Ureidoisobutyrate + H2O <=> (R)-3-Amino-2-methylpropanoate + CO2 + Ammonia (R04666, EC 3.5.1.6). Catalysed by beta-ureidopropionase: UPB1.

[O-glycan biosynthesis, mucin type core (module M00056, complete in this genome)]
Step 1: [Protein]-L-serine + UDP-N-acetyl-D-galactosamine <=> Tn antigen. UDP-N-acetyl-D-galactosamine + [Protein]-L-serine <=> UDP + Tn antigen (R05907, EC 2.4.1.41). Catalysed by polypeptide N-acetylgalactosaminyltransferase: GALNT18 (125146755), GALNT2 (125147760), GALNT10 (125148475), GALNT1 (125149260), GALNT9 (125149481), GALNT12 (125150094), GALNT17 (125153926), GALNT11 (125157412), GALNTL5 (125160214), GALNT14 (125161825), GALNTL6 (125163279), GALNT7 (125163723), GALNT16 (125169029), GALNT8 (125169444), GALNT4 (125169542), GALNT6 (125169754), GALNT13 (125172829), GALNT5 (125172998), GALNT3 (125173541), GALNT15 (125175719).
Step 2: Tn antigen <=> Thomsen-Friedenreich antigen. UDP-D-galactose + Tn antigen <=> UDP + Thomsen-Friedenreich antigen (R05908, EC 2.4.1.122). Catalysed by glycoprotein-N-acetylgalactosamine 3-beta-galactosyltransferase: C1GALT1 (125147926); C1GALT1-specific chaperone 1: C1GALT1C1 (125157879), C1GALT1C1L (125162035).
Step 3: Thomsen-Friedenreich antigen <=> (Gal)1 (GalNAc)1 (GlcNAc)1 (Ser/Thr)1. UDP-N-acetyl-D-glucosamine + Thomsen-Friedenreich antigen <=> UDP + G00025 (R05912, EC 2.4.1.102). Catalysed by beta-1,3-galactosyl-O-glycosyl-glycoprotein beta-1,6-N-acetylglucosaminyltransferase: GCNT1 (125150767); N-acetylglucosaminyltransferase 3, mucin type: GCNT3 (125168418); beta-1,6-N-acetylglucosaminyltransferase 4: GCNT4 (125146460).
Step 4: From the product of step 1: Tn antigen <=> (GalNAc)1 (GlcNAc)1 (Ser/Thr)1. UDP-N-acetyl-D-glucosamine + Tn antigen <=> UDP + G00028 (R05909, EC 2.4.1.147). Catalysed by acetylgalactosaminyl-O-glycosyl-glycoprotein beta-1,3-N-acetylglucosaminyltransferase: B3GNT6 (125146762).
Step 5: (GalNAc)1 (GlcNAc)1 (Ser/Thr)1 <=> (GalNAc)1 (GlcNAc)2 (Ser/Thr)1. UDP-N-acetyl-D-glucosamine + G00028 <=> UDP + G00029 (R05915, EC 2.4.1.148). Catalysed by N-acetylglucosaminyltransferase 3, mucin type: GCNT3.
Step 6: From the product of step 1: Tn antigen <=> (GalNAc)1 (GlcNAc)1 (Ser/Thr)1. UDP-N-acetyl-D-glucosamine + Tn antigen <=> UDP + G00031 (R05910, EC 2.4.1.102). Catalysed by beta-1,3-galactosyl-O-glycosyl-glycoprotein beta-1,6-N-acetylglucosaminyltransferase: GCNT1.

[Tyrosine degradation, tyrosine => homogentisate (module M00044, complete in this genome)]
Step 1: L-Tyrosine <=> 3-(4-Hydroxyphenyl)pyruvate. L-Tyrosine + 2-Oxoglutarate <=> 3-(4-Hydroxyphenyl)pyruvate + L-Glutamate (R00734, EC 2.6.1.1, 2.6.1.5). Catalysed by tyrosine aminotransferase: TAT; aspartate aminotransferase, cytoplasmic: GOT1 (125148176), GOT1L1 (125163319); aspartate aminotransferase, mitochondrial: GOT2 (125153460). Alternatively: L-Tyrosine + H2O + Oxygen <=> 3-(4-Hydroxyphenyl)pyruvate + Ammonia + Hydrogen peroxide (R00729, EC 1.4.3.2). Catalysed by L-amino-acid oxidase: IL4I1 (125153669), 125171765.
Step 2: 3-(4-Hydroxyphenyl)pyruvate <=> Homogentisate. 3-(4-Hydroxyphenyl)pyruvate + Oxygen <=> Homogentisate + CO2 (R02521, EC 1.13.11.27). Catalysed by 4-hydroxyphenylpyruvate dioxygenase: HPD (125149661).
Step 3: Homogentisate <=> 4-Maleylacetoacetate. Homogentisate + Oxygen <=> 4-Maleylacetoacetate (R02519, EC 1.13.11.5). Catalysed by homogentisate 1,2-dioxygenase: HGD (125175346).
Step 4: 4-Maleylacetoacetate <=> 4-Fumarylacetoacetate (R03181, EC 5.2.1.2). Catalysed by maleylacetoacetate isomerase: GSTZ1 (125167940).
Step 5: 4-Fumarylacetoacetate <=> Acetoacetate + Fumarate. Acetoacetate + Fumarate <=> 4-Fumarylacetoacetate + H2O (R01364, EC 3.7.1.2). Catalysed by fumarylacetoacetase: FAH (125158967).

[Tetrahydrobiopterin biosynthesis, GTP => BH4 (module M00842, complete in this genome)]
Step 1: GTP <=> Formamidopyrimidine nucleoside triphosphate. GTP + H2O <=> Formamidopyrimidine nucleoside triphosphate (R00428, EC 3.5.4.16). Catalysed by GTP cyclohydrolase IA: GCH1 (125168702).
Step 2: Formamidopyrimidine nucleoside triphosphate <=> 2,5-Diaminopyrimidine nucleoside triphosphate. Formamidopyrimidine nucleoside triphosphate + H2O <=> 2,5-Diaminopyrimidine nucleoside triphosphate + Formate (R05046, EC 3.5.4.16). Catalysed by GTP cyclohydrolase IA: GCH1.
Step 3: 2,5-Diaminopyrimidine nucleoside triphosphate <=> 2,5-Diamino-6-(5'-triphosphoryl-3',4'-trihydroxy-2'-oxopentyl)-amino-4-oxopyrimidine (R05048, EC 3.5.4.16). Catalysed by GTP cyclohydrolase IA: GCH1.
Step 4: 2,5-Diamino-6-(5'-triphosphoryl-3',4'-trihydroxy-2'-oxopentyl)-amino-4-oxopyrimidine <=> 7,8-Dihydroneopterin 3'-triphosphate. 7,8-Dihydroneopterin 3'-triphosphate + H2O <=> 2,5-Diamino-6-(5'-triphosphoryl-3',4'-trihydroxy-2'-oxopentyl)-amino-4-oxopyrimidine (R04639, EC 3.5.4.16). Catalysed by GTP cyclohydrolase IA: GCH1.
Step 5: 7,8-Dihydroneopterin 3'-triphosphate <=> 6-Pyruvoyltetrahydropterin. 7,8-Dihydroneopterin 3'-triphosphate <=> 6-Pyruvoyltetrahydropterin + Triphosphate (R04286, EC 4.2.3.12). Catalysed by 6-pyruvoyltetrahydropterin/6-carboxytetrahydropterin synthase: PTS (125176289).
Step 6: 6-Pyruvoyltetrahydropterin <=> Tetrahydrobiopterin. Tetrahydrobiopterin + 2 NADP+ <=> 6-Pyruvoyltetrahydropterin + 2 NADPH + 2 H+ (R08208, EC 1.1.1.153). Catalysed by sepiapterin reductase: SPR (125163036).

[Pyrimidine deoxyribonucleotide biosynthesis, UDP => dTTP (module M00938, complete in this genome)]
Step 1: UDP <=> dUDP. Reaction R02018 (RRM1, RRM2B, RRM2), as in step 7 of module M00053.
Step 2: dUDP <=> dUTP. Reaction R02331 (125151833, 125151834, NME3, NME4, NME7, 125158691, NME6, AK9), as in step 8 of module M00053.
Step 3: dUTP <=> dUMP. dUTP + H2O <=> dUMP + Diphosphate (R02100, EC 3.6.1.23). Catalysed by dUTP diphosphatase: DUT (125168820).
Step 4: dUMP <=> dTMP. dUMP + 5,10-Methylenetetrahydrofolate <=> Dihydrofolate + dTMP (R02101, EC 2.1.1.45). Catalysed by thymidylate synthase: TYMS (125148924).
Step 5: dTMP <=> dTDP. ATP + dTMP <=> ADP + dTDP (R02094, EC 2.7.4.9). Catalysed by dTMP kinase: DTYMK (125158924).
Step 6: dTDP <=> dTTP. ATP + dTDP <=> ADP + dTTP (R02093, EC 2.7.4.6). Catalysed by nucleoside-diphosphate kinase: 125151833, 125151834, NME3, NME4, NME7, 125158691, NME6; adenylate/nucleoside-diphosphate kinase: AK9.

[CMP-Neu5Ac/Neu5Gc biosynthesis, animals, UDP-GlcNAc => CMP-Neu5Ac => CMP-Neu5Gc (module M00955, complete in this genome)]
Step 1: UDP-N-acetyl-alpha-D-glucosamine <=> N-Acetyl-D-mannosamine. UDP-N-acetyl-alpha-D-glucosamine + H2O <=> N-Acetyl-D-mannosamine + UDP (R00414, EC 3.2.1.183). Catalysed by bifunctional UDP-N-acetylglucosamine 2-epimerase / N-acetylmannosamine kinase: GNE (125150180).
Step 2: N-Acetyl-D-mannosamine <=> N-Acetyl-D-mannosamine 6-phosphate. ATP + N-Acetyl-D-mannosamine <=> ADP + N-Acetyl-D-mannosamine 6-phosphate (R02705, EC 2.7.1.60). Catalysed by bifunctional UDP-N-acetylglucosamine 2-epimerase / N-acetylmannosamine kinase: GNE.
Step 3: N-Acetyl-D-mannosamine 6-phosphate <=> N-Acetylneuraminate 9-phosphate. N-Acetylneuraminate 9-phosphate + Orthophosphate <=> N-Acetyl-D-mannosamine 6-phosphate + Phosphoenolpyruvate + H2O (R04435, EC 2.5.1.56, 2.5.1.57). Catalysed by sialic acid synthase: NANS (125149821).
Step 4: N-Acetylneuraminate 9-phosphate <=> N-Acetylneuraminate. N-Acetylneuraminate 9-phosphate + H2O <=> N-Acetylneuraminate + Orthophosphate (R01805, EC 3.1.3.29). Catalysed by N-acylneuraminate-9-phosphatase: NANP (125162983).
Step 5: N-Acetylneuraminate <=> CMP-N-acetylneuraminate. CTP + N-Acetylneuraminate <=> Diphosphate + CMP-N-acetylneuraminate (R01117, EC 2.7.7.43). Catalysed by N-acylneuraminate/3-deoxy-D-glycero-D-galacto-nononate cytidylyltransferase: CMAS (125170866).
Step 6: CMP-N-acetylneuraminate <=> CMP-N-glycoloylneuraminate. CMP-N-acetylneuraminate + 2 Ferrocytochrome b5 + Oxygen + 2 H+ <=> CMP-N-glycoloylneuraminate + 2 Ferricytochrome b5 + H2O (R01115, EC 1.14.18.2). Catalysed by CMP-N-acetylneuraminate monooxygenase: 125165218.

[C19-Steroid hormone biosynthesis, pregnenolone => testosterone => dihydrotestosterone (module M00976, complete in this genome)]
Step 1: Pregnenolone <=> 17alpha-Hydroxypregnenolone. Reaction R03783 (125147397), as in step 1 of module M00977.
Step 2: 17alpha-Hydroxypregnenolone <=> Dehydroepiandrosterone. Reaction R08517 (125147397), as in step 2 of module M00110.
Step 3: Dehydroepiandrosterone <=> Androstenedione. Reaction R01837 (125171536), as in step 3 of module M00110.
Step 4: Androstenedione <=> Testosterone. Testosterone + NAD+ <=> Androstenedione + NADH + H+ (R01836, EC 1.1.1.239, 1.1.1.51). Catalysed by aldo-keto reductase family 1 member C3: 125169528; 17beta-estradiol 17-dehydrogenase / 3alpha(17beta)-hydroxysteroid dehydrogenase (NAD+): HSD17B2 (125153010); 17beta-estradiol 17-dehydrogenase / all-trans-retinol dehydrogenase (NAD+) / 3alpha(17beta)-hydroxysteroid dehydrogenase (NAD+): HSD17B6; 17beta-estradiol 17-dehydrogenase / 3alpha(17beta)-hydroxysteroid dehydrogenase (NAD+) / 3-oxoacyl-[acyl-carrier protein] reductase alpha subunit: HSD17B8 (125165813). Alternatively: Testosterone + NADP+ <=> Androstenedione + NADPH + H+ (R01838, EC 1.1.1.51, 1.1.1.64). Catalysed by aldo-keto reductase family 1 member C3: 125169528; testosterone 17beta-dehydrogenase (NADP+): HSD17B3.
Step 5: Testosterone <=> Dihydrotestosterone. Dihydrotestosterone + NADP+ <=> Testosterone + NADPH + H+ (R02497, EC 1.3.1.22). Catalysed by 3-oxo-5-alpha-steroid 4-dehydrogenase 1: SRD5A1; 3-oxo-5-alpha-steroid 4-dehydrogenase 2: SRD5A2 (125162292); 3-oxo-5-alpha-steroid 4-dehydrogenase 3 / polyprenol reductase: SRD5A3 (125164232).

[C21-Steroid hormone biosynthesis, progesterone => cortisol/cortisone (module M00109, complete in this genome)]
Step 1: Progesterone <=> 17alpha-Hydroxyprogesterone. Progesterone + [Reduced NADPH---hemoprotein reductase] + Oxygen <=> 17alpha-Hydroxyprogesterone + [Oxidized NADPH---hemoprotein reductase] + H2O (R02211, EC 1.14.14.19). Catalysed by steroid 17alpha-monooxygenase / 17alpha-hydroxyprogesterone deacetylase: 125147397.
Step 2: 17alpha-Hydroxyprogesterone <=> 11-Deoxycortisol. 17alpha-Hydroxyprogesterone + [Reduced NADPH---hemoprotein reductase] + Oxygen <=> 11-Deoxycortisol + [Oxidized NADPH---hemoprotein reductase] + H2O (R03326, EC 1.14.14.16). Catalysed by steroid 21-monooxygenase: 125166105.
Step 3: 11-Deoxycortisol <=> Cortisol. 11-Deoxycortisol + 2 Reduced ferredoxin + Oxygen + 2 H+ <=> Cortisol + 2 Oxidized ferredoxin + H2O (R02843, EC 1.14.15.4). Catalysed by steroid 11beta-monooxygenase: 125156496.
Step 4: Cortisol <=> Cortisone. Cortisol + NAD+ <=> Cortisone + NADH + H+ (R02834, EC 1.1.1.-). Catalysed by corticosteroid 11-beta-dehydrogenase isozyme 2: HSD11B2 (125153037). Alternatively: Cortisol + NADP+ <=> Cortisone + NADPH + H+ (R02836, EC 1.1.1.146). Catalysed by corticosteroid 11-beta-dehydrogenase isozyme 1: HSD11B1L (125152933), HSD11B1 (125155277).

[Urea cycle (module M00029, complete in this genome)]
Step 1: Ammonia <=> Carbamoyl phosphate. 2 ATP + Ammonia + CO2 + H2O <=> 2 ADP + Orthophosphate + Carbamoyl phosphate (R00149, EC 6.3.4.16). Catalysed by carbamoyl-phosphate synthase (ammonia): CPS1 (125172285).
Step 2: Carbamoyl phosphate + L-Ornithine <=> L-Citrulline. Carbamoyl phosphate + L-Ornithine <=> Orthophosphate + L-Citrulline (R01398, EC 2.1.3.3). Catalysed by ornithine carbamoyltransferase: OTC (125157147).
Step 3: L-Citrulline + L-Aspartate <=> N-(L-Arginino)succinate. ATP + L-Citrulline + L-Aspartate <=> AMP + Diphosphate + N-(L-Arginino)succinate (R01954, EC 6.3.4.5). Catalysed by argininosuccinate synthase: ASS1 (125150839).
Step 4: N-(L-Arginino)succinate <=> L-Arginine + Fumarate. N-(L-Arginino)succinate <=> Fumarate + L-Arginine (R01086, EC 4.3.2.1). Catalysed by argininosuccinate lyase: ASL (125154749).
Step 5: L-Arginine <=> L-Ornithine + Urea. L-Arginine + H2O <=> L-Ornithine + Urea (R00551, EC 3.5.3.1). Catalysed by arginase: ARG1 (125166043), ARG2 (125167353).

[Guanine ribonucleotide biosynthesis, IMP => GDP,GTP (module M00050, complete in this genome)]
Step 1: IMP <=> Xanthosine 5'-phosphate. IMP + NAD+ + H2O <=> Xanthosine 5'-phosphate + NADH + H+ (R01130, EC 1.1.1.205). Catalysed by IMP dehydrogenase: IMPDH2 (125150867), IMPDH1 (125161002).
Step 2: Xanthosine 5'-phosphate <=> GMP. ATP + Xanthosine 5'-phosphate + Ammonia <=> AMP + Diphosphate + GMP (R01230, EC 6.3.5.2). Catalysed by GMP synthase (glutamine-hydrolysing): GMPS (125175416). Alternatively: ATP + Xanthosine 5'-phosphate + L-Glutamine + H2O <=> AMP + Diphosphate + GMP + L-Glutamate (R01231, EC 6.3.5.2). Catalysed by GMP synthase (glutamine-hydrolysing): GMPS.
Step 3: GMP <=> GDP. ATP + GMP <=> ADP + GDP (R00332, EC 2.7.4.8). Catalysed by guanylate kinase: GUK1 (125160063).
Step 4: GDP <=> GTP. ATP + GDP <=> ADP + GTP (R00330, EC 2.7.4.6). Catalysed by nucleoside-diphosphate kinase: 125151833, 125151834, NME3, NME4, NME7, 125158691, NME6; adenylate/nucleoside-diphosphate kinase: AK9.

[Pyrimidine ribonucleotide biosynthesis, UMP => UDP/UTP,CDP/CTP (module M00052, complete in this genome)]
Step 1: UMP <=> UDP. ATP + UMP <=> ADP + UDP (R00158, EC 2.7.4.14). Catalysed by UMP-CMP kinase: CMPK1 (125173482); UMP-CMP kinase 2, mitochondrial: CMPK2 (125158283).
Step 2: UDP <=> UTP. ATP + UDP <=> ADP + UTP (R00156, EC 2.7.4.6). Catalysed by nucleoside-diphosphate kinase: 125151833, 125151834, NME3, NME4, NME7, 125158691, NME6; adenylate/nucleoside-diphosphate kinase: AK9.
Step 3: UTP <=> CTP. ATP + UTP + Ammonia <=> ADP + Orthophosphate + CTP (R00571, EC 6.3.4.2). Catalysed by CTP synthase: CTPS2 (125157153), CTPS1 (125173252). Alternatively: ATP + UTP + L-Glutamine + H2O <=> ADP + Orthophosphate + CTP + L-Glutamate (R00573, EC 6.3.4.2). Catalysed by CTP synthase: CTPS2, CTPS1.
Step 4: CTP <=> CDP. ATP + CDP <=> ADP + CTP (R00570, EC 2.7.4.6). Catalysed by nucleoside-diphosphate kinase: 125151833, 125151834, NME3, NME4, NME7, 125158691, NME6; adenylate/nucleoside-diphosphate kinase: AK9.

[C1-unit interconversion, eukaryotes (module M00141, complete in this genome)]
Step 1: Tetrahydrofolate <=> 5,10-Methylenetetrahydrofolate. 5,10-Methylenetetrahydrofolate + Glycine + H2O <=> Tetrahydrofolate + L-Serine (R00945, EC 2.1.2.1). Catalysed by glycine hydroxymethyltransferase: SHMT1 (125151980), SHMT2 (125170945).
Step 2: 5,10-Methylenetetrahydrofolate <=> 5,10-Methenyltetrahydrofolate. 5,10-Methylenetetrahydrofolate + NADP+ <=> 5,10-Methenyltetrahydrofolate + NADPH (R01220, EC 1.5.1.5). Catalysed by methylenetetrahydrofolate dehydrogenase (NADP+) / methenyltetrahydrofolate cyclohydrolase / formyltetrahydrofolate synthetase: MTHFD1 (125167730). Alternatively: 5,10-Methylenetetrahydrofolate + NAD+ <=> 5,10-Methenyltetrahydrofolate + NADH (R01218, EC 1.5.1.15). Catalysed by methylenetetrahydrofolate dehydrogenase(NAD+) / 5,10-methenyltetrahydrofolate cyclohydrolase: MTHFD2 (125162720).
Step 3: 5,10-Methenyltetrahydrofolate <=> 10-Formyltetrahydrofolate. 5,10-Methenyltetrahydrofolate + H2O <=> 10-Formyltetrahydrofolate + H+ (R01655, EC 3.5.4.9). Catalysed by methylenetetrahydrofolate dehydrogenase (NADP+) / methenyltetrahydrofolate cyclohydrolase / formyltetrahydrofolate synthetase: MTHFD1; methylenetetrahydrofolate dehydrogenase(NAD+) / 5,10-methenyltetrahydrofolate cyclohydrolase: MTHFD2.
Step 4: 10-Formyltetrahydrofolate <=> Tetrahydrofolate. Tetrahydrofolate + Formate + ATP <=> ADP + Orthophosphate + 10-Formyltetrahydrofolate (R00943, EC 6.3.4.3). Catalysed by methylenetetrahydrofolate dehydrogenase (NADP+) / methenyltetrahydrofolate cyclohydrolase / formyltetrahydrofolate synthetase: MTHFD1; monofunctional C1-tetrahydrofolate synthase, mitochondrial: MTHFD1L (125165391).

[Catecholamine biosynthesis, tyrosine => dopamine => noradrenaline => adrenaline (module M00042, complete in this genome)]
Step 1: L-Tyrosine <=> 3,4-Dihydroxy-L-phenylalanine. L-Tyrosine + Oxygen <=> 3,4-Dihydroxy-L-phenylalanine + H2O (R00731, EC 1.14.18.1). Catalysed by tyrosinase: TYR (125146819). Alternatively: Tetrahydrobiopterin + L-Tyrosine + Oxygen <=> 3,4-Dihydroxy-L-phenylalanine + Dihydrobiopterin + H2O (R01815, EC 1.14.16.2). Catalysed by tyrosine 3-monooxygenase: TH (125146679).
Step 2: 3,4-Dihydroxy-L-phenylalanine <=> Dopamine. 3,4-Dihydroxy-L-phenylalanine <=> Dopamine + CO2 (R02080, EC 4.1.1.28). Catalysed by aromatic-L-amino-acid/L-tryptophan decarboxylase: DDC (125160238).
Step 3: Dopamine <=> L-Noradrenaline. Dopamine + 2 Ascorbate + Oxygen <=> L-Noradrenaline + 2 Monodehydroascorbate + H2O (R02535, EC 1.14.17.1). Catalysed by dopamine beta-monooxygenase: DBH (125150068).
Step 4: L-Noradrenaline <=> L-Adrenaline. S-Adenosyl-L-methionine + L-Noradrenaline <=> S-Adenosyl-L-homocysteine + L-Adrenaline (R02533, EC 2.1.1.28). Catalysed by phenylethanolamine N-methyltransferase: PNMT (125158494).

[Coenzyme A biosynthesis, pantothenate => CoA (module M00120, complete in this genome)]
Step 1: Pantothenate <=> D-4'-Phosphopantothenate. ATP + Pantothenate <=> ADP + D-4'-Phosphopantothenate (R03018, EC 2.7.1.33). Catalysed by type II pantothenate kinase: PANK1 (125147786), PANK2 (125162016), PANK3 (125173674).
Step 2: D-4'-Phosphopantothenate <=> (R)-4'-Phosphopantothenoyl-L-cysteine. ATP + D-4'-Phosphopantothenate + L-Cysteine <=> AMP + Diphosphate + (R)-4'-Phosphopantothenoyl-L-cysteine (R04230, EC 6.3.2.51). Catalysed by phosphopantothenate---cysteine ligase (ATP): PPCS (125173107).
Step 3: (R)-4'-Phosphopantothenoyl-L-cysteine <=> Pantetheine 4'-phosphate. (R)-4'-Phosphopantothenoyl-L-cysteine <=> Pantetheine 4'-phosphate + CO2 (R03269, EC 4.1.1.36). Catalysed by phosphopantothenoylcysteine decarboxylase: PPCDC (125168778).
Step 4: Pantetheine 4'-phosphate <=> Dephospho-CoA. ATP + Pantetheine 4'-phosphate <=> Diphosphate + Dephospho-CoA (R03035, EC 2.7.7.3). Catalysed by phosphopantetheine adenylyltransferase / dephospho-CoA kinase: COASY (125158423).
Step 5: Dephospho-CoA <=> CoA. ATP + Dephospho-CoA <=> ADP + CoA (R00130, EC 2.7.1.24). Catalysed by phosphopantetheine adenylyltransferase / dephospho-CoA kinase: COASY.

[Sphingosine biosynthesis (module M00099, complete in this genome)]
Step 1: Palmitoyl-CoA <=> 3-Dehydrosphinganine. Palmitoyl-CoA + L-Serine <=> 3-Dehydrosphinganine + CoA + CO2 (R01281, EC 2.3.1.50). Catalysed by serine palmitoyltransferase: SPTLC1 (125150536), SPTLC3 (125162880), SPTLC2 (125167963).
Step 2: 3-Dehydrosphinganine <=> Sphinganine. Sphinganine + NADP+ <=> 3-Dehydrosphinganine + NADPH + H+ (R02978, EC 1.1.1.102). Catalysed by 3-dehydrosphinganine reductase: KDSR (125149050).
